Aliivibrio_sp_A23_bc67_testmultiplegenomes (TheMEMOLab/SalmonMicrobialGenomeAtlas_SMGA): Pentose phosphate pathway
Organism: an organism or community that the file does not name
20 reactions and 19 genes.

1. Deoxyribokinase (DRBK), EC 2.7.1.15
   ATP + 2-deoxy-D-ribose → 2-deoxy-D-ribose 5-phosphate(2-) + ADP + proton  (cytosol)
   Genes: Aliivibrio_sp._A23_bc67__testmultiplegenomes.RAST.CDS.1468

2. 2-Deoxy-D-ribose-5-phosphate acetaldehyde-lyase (DRPAr)
   2-deoxy-D-ribose 5-phosphate(2-) ⇌ Acetaldehyde + Glyceraldehyde 3-phosphate  (cytosol)
   Genes: Aliivibrio_sp._A23_bc67__testmultiplegenomes.RAST.CDS.2527

3. 2-dehydro-3-deoxy-D-gluconate-6-phosphate (EDA_R)
   2-Dehydro-3-deoxy-D-gluconate 6-phosphate ⇌ Glyceraldehyde 3-phosphate + Pyruvate  (cytosol)
   Genes: Aliivibrio_sp._A23_bc67__testmultiplegenomes.RAST.CDS.3492 or Aliivibrio_sp._A23_bc67__testmultiplegenomes.RAST.CDS.154 or Aliivibrio_sp._A23_bc67__testmultiplegenomes.RAST.CDS.1704

4. Transaldolase (TALA), EC 2.2.1.2
   Glyceraldehyde 3-phosphate + Sedoheptulose 7-phosphate ⇌ D-Erythrose 4-phosphate + D-Fructose 6-phosphate  (cytosol)
   Genes: Aliivibrio_sp._A23_bc67__testmultiplegenomes.RAST.CDS.2847

5. Sedoheptulose 1,7-bisphosphate D-glyceraldehyde-3-phosphate-lyase (FBA3), EC 4.1.2, 4.1.2.13
   Sedoheptulose 1,7-bisphosphate ⇌ Dihydroxyacetone phosphate + D-Erythrose 4-phosphate  (cytosol)
   Genes: Aliivibrio_sp._A23_bc67__testmultiplegenomes.RAST.CDS.2602

6. Transketolase (TKT2), EC 2.2.1.1
   D-Erythrose 4-phosphate + D-xylulose 5-phosphate(2-) ⇌ D-Fructose 6-phosphate + Glyceraldehyde 3-phosphate  (cytosol)
   Genes: Aliivibrio_sp._A23_bc67__testmultiplegenomes.RAST.CDS.2846 or Aliivibrio_sp._A23_bc67__testmultiplegenomes.RAST.CDS.2605

7. Transketolase (TKT1), EC 2.2.1.1
   alpha-D-Ribose 5-phosphate + D-xylulose 5-phosphate(2-) ⇌ Glyceraldehyde 3-phosphate + Sedoheptulose 7-phosphate  (cytosol)
   Genes: Aliivibrio_sp._A23_bc67__testmultiplegenomes.RAST.CDS.2605 or Aliivibrio_sp._A23_bc67__testmultiplegenomes.RAST.CDS.2846

8. ATPSedoheptulose 7-phosphate 1-phosphotransferase (PFK_3), EC 2.7.1, 2.7.1.11
   ATP + Sedoheptulose 7-phosphate → ADP + proton + Sedoheptulose 1,7-bisphosphate  (cytosol)
   Genes: Aliivibrio_sp._A23_bc67__testmultiplegenomes.RAST.CDS.462

9. 2-Deoxy-D-Ribose 1-Phosphate 1, 5-Phosphomutase Ec:5.4.2.7 (r0570)
   2-Deoxy-D-ribose 1-phosphate ⇌ 2-deoxy-D-ribose 5-phosphate(2-)  (cytosol)
   Genes: Aliivibrio_sp._A23_bc67__testmultiplegenomes.RAST.CDS.2525

10. Glucose 6-Phosphate Dehydrogenase (G6PDH2r), EC 1.1.1.363, 1.1.1.49
   D-Glucose 6-phosphate + Nicotinamide adenine dinucleotide phosphate ⇌ 6-phospho-D-glucono-1,5-lactone + proton + Nicotinamide adenine dinucleotide phosphate - reduced  (cytosol)
   Genes: Aliivibrio_sp._A23_bc67__testmultiplegenomes.RAST.CDS.3119

11. 6-Phosphogluconolactonase (PGL), EC 3.1.1.31
   6-phospho-D-glucono-1,5-lactone + Water → 6-Phospho-D-gluconate + proton  (cytosol)
   Genes: Aliivibrio_sp._A23_bc67__testmultiplegenomes.RAST.CDS.3118

12. 6-phosphogluconate dehydratase (EDD), EC 4.2.1.12
   6-Phospho-D-gluconate → 2-Dehydro-3-deoxy-D-gluconate 6-phosphate + Water  (cytosol)
   Genes: Aliivibrio_sp._A23_bc67__testmultiplegenomes.RAST.CDS.1707

13. Phosphogluconate Dehydrogenase (GND), EC 1.1.1.351, 1.1.1.44
   6-Phospho-D-gluconate + Nicotinamide adenine dinucleotide phosphate → Carbon dioxide + Nicotinamide adenine dinucleotide phosphate - reduced + D-ribulose 5-phosphate(2-)  (cytosol)
   Genes: Aliivibrio_sp._A23_bc67__testmultiplegenomes.RAST.CDS.3117 or Aliivibrio_sp._A23_bc67__testmultiplegenomes.RAST.CDS.3117

14. Ribulose 5-Phosphate 3-Epimerase (RPE), EC 5.1.3.1
   D-ribulose 5-phosphate(2-) ⇌ D-xylulose 5-phosphate(2-)  (cytosol)
   Genes: Aliivibrio_sp._A23_bc67__testmultiplegenomes.RAST.CDS.515

15. Ribose-5-Phosphate Isomerase (RPI), EC 5.3.1.6
   alpha-D-Ribose 5-phosphate ⇌ D-ribulose 5-phosphate(2-)  (cytosol)
   Genes: Aliivibrio_sp._A23_bc67__testmultiplegenomes.RAST.CDS.694

16. phosphogluconate dehydrogenase, NAD-dependent (GND2)
   6-Phospho-D-gluconate + Nicotinamide adenine dinucleotide → Carbon dioxide + Nicotinamide adenine dinucleotide - reduced + D-ribulose 5-phosphate(2-)  (cytosol)
   Genes: Aliivibrio_sp._A23_bc67__testmultiplegenomes.RAST.CDS.3117

17. gluconokinase (GNK), EC 2.7.1.12
   ATP + D-gluconate → 6-Phospho-D-gluconate + ADP + proton  (cytosol)
   Genes: Aliivibrio_sp._A23_bc67__testmultiplegenomes.RAST.CDS.1706

18. Phosphopentomutase (PPM), EC 5.4.2, 5.4.2.2, 5.4.2.7
   alpha-D-Ribose 1-phosphate ⇌ alpha-D-Ribose 5-phosphate  (cytosol)
   Genes: Aliivibrio_sp._A23_bc67__testmultiplegenomes.RAST.CDS.2525

19. Phosphoribosylpyrophosphate Synthetase (PRPPS), EC 2.7.6.1
   ATP + alpha-D-Ribose 5-phosphate ⇌ AMP + proton + 5-Phospho-alpha-D-ribose 1-diphosphate  (cytosol)
   Genes: Aliivibrio_sp._A23_bc67__testmultiplegenomes.RAST.CDS.2256

20. Ribokinase (RBK), EC 2.7.1.15
   ATP + D-ribose → ADP + proton + alpha-D-Ribose 5-phosphate  (cytosol)
   Genes: Aliivibrio_sp._A23_bc67__testmultiplegenomes.RAST.CDS.1468

Genes: Aliivibrio_sp._A23_bc67__testmultiplegenomes.RAST.CDS.1468, Aliivibrio_sp._A23_bc67__testmultiplegenomes.RAST.CDS.2527, Aliivibrio_sp._A23_bc67__testmultiplegenomes.RAST.CDS.3492, Aliivibrio_sp._A23_bc67__testmultiplegenomes.RAST.CDS.154, Aliivibrio_sp._A23_bc67__testmultiplegenomes.RAST.CDS.1704, Aliivibrio_sp._A23_bc67__testmultiplegenomes.RAST.CDS.1707, Aliivibrio_sp._A23_bc67__testmultiplegenomes.RAST.CDS.2602, Aliivibrio_sp._A23_bc67__testmultiplegenomes.RAST.CDS.3119, Aliivibrio_sp._A23_bc67__testmultiplegenomes.RAST.CDS.3117, Aliivibrio_sp._A23_bc67__testmultiplegenomes.RAST.CDS.1706, Aliivibrio_sp._A23_bc67__testmultiplegenomes.RAST.CDS.462, Aliivibrio_sp._A23_bc67__testmultiplegenomes.RAST.CDS.3118, Aliivibrio_sp._A23_bc67__testmultiplegenomes.RAST.CDS.2525, Aliivibrio_sp._A23_bc67__testmultiplegenomes.RAST.CDS.2256, Aliivibrio_sp._A23_bc67__testmultiplegenomes.RAST.CDS.515, Aliivibrio_sp._A23_bc67__testmultiplegenomes.RAST.CDS.694, Aliivibrio_sp._A23_bc67__testmultiplegenomes.RAST.CDS.2847, Aliivibrio_sp._A23_bc67__testmultiplegenomes.RAST.CDS.2605, Aliivibrio_sp._A23_bc67__testmultiplegenomes.RAST.CDS.2846